Benzoate degradation in Archaeoglobus veneficus (strain DSM 11195 / SNP6)
Subsystem of Path2Models BMID000000141381, a genome-scale metabolic model of Archaeoglobus veneficus (strain DSM 11195 / SNP6). It holds 1 reaction and 2 genes.
The model assigns no subsystems; reactions are grouped by the KEGG pathway of their KEGG reaction, so a group may be only a fragment of its pathway. Arrows are two-way because the pipeline did not curate directions.

1. Acetyl-CoA:acetyl-CoA C-acetyltransferase (MNXR341_i), EC 2.3.1.16, 2.3.1.9
   CoA + acetoacetyl-CoA(4-) <=> 2 acetyl-CoA(4-)  (intracellular)
   Genes: ARCVE_RS07270 or ARCVE_RS10195
   KEGG R00238